Cardiolipin Biosynthesis CL(11:0/i-15:0/a-17:0/25:0) (SMP0188027)

Organism: Homo sapiens
Category: Metabolite Pathway / Metabolic

Summary
Cardiolipin (CL) is an important component of the inner mitochondrial membrane where it constitutes about 20% of the total lipid composition. It is essential for the optimal function of numerous enzymes that are involved in mitochondrial energy metabolism (Wikipedia). Cardiolipin biosynthesis occurs mainly in the mitochondria, but there also exists an alternative synthesis route for CDP-diacylglycerol that takes place in the endoplasmic reticulum. This second route may supplement this pathway. All membrane-localized enzymes are coloured dark green in the image. First, dihydroxyacetone phosphate (or glycerone phosphate) from glycolysis is used by the cytosolic enzyme glycerol-3-phosphate dehydrogenase [NAD(+)] to synthesize sn-glycerol 3-phosphate. Second, the mitochondrial outer membrane enzyme glycerol-3-phosphate acyltransferase esterifies an acyl-group to the sn-1 position of sn-glycerol 3-phosphate to form 1-acyl-sn-glycerol 3-phosphate (lysophosphatidic acid or LPA). Third, the enzyme 1-acyl-sn-glycerol-3-phosphate acyltransferase converts LPA into phosphatidic acid (PA or 1,2-diacyl-sn-glycerol 3-phosphate) by esterifying an acyl-group to the sn-2 position of the glycerol backbone. PA is then transferred to the inner mitochondrial membrane to continue cardiolipin synthesis. Fourth, magnesium-dependent phosphatidate cytidylyltransferase catalyzes the conversion of PA into CDP-diacylglycerol. Fifth, CDP-diacylglycerol--glycerol-3-phosphate 3-phosphatidyltransferase synthesizes phosphatidylglycerophosphate (PGP). Sixth, phosphatidylglycerophosphatase and protein-tyrosine phosphatase dephosphorylates PGP to form phosphatidylglycerol (PG). Last, cardiolipin synthase catalyzes the synthesis of cardiolipin by transferring a phosphatidyl group from a second CDP-diacylglycerol to PG. It requires a divalent metal cation cofactor.

References
PMID 16678169, PMID 21173190, PMID 22409430, PMID 18238778, PMID 16460752, PMID 24549054, PMID 7772607, PMID 14702039, PMID 17974005